One subsystem of AGORA2 Pseudomonas aeruginosa MSH 10, a genome-scale metabolic model of Pseudomonas aeruginosa MSH 10, version 2.01: 4 reactions and 6 genes.
Reactions are grouped by the subsystem they have in other AGORA2 strains.

1. biuret amidohydrolase
   Biuret + H2O ⇌ Allophanate + Ammonium  (cytoplasm)
   Genes: L346_RS23390 or WP_003120589.1 or L346_RS28790 or WP_003107059.1

2. Biuret amidohydrolase
   Biuret + H2O + H+ ⇌ CO2 + Ammonium + Urea  (cytoplasm)
   Genes: L346_RS28790 or WP_003107059.1 or WP_003120589.1 or L346_RS23390

3. 4-(Ethylamino)-2-hydroxy-6-(isopropylamino)-1,3,5-triazine ethylaminohydrolase
   H2O + H+ + Hydroxyatrazine ⇌ Ethylamine + N-Isopropylammelide  (cytoplasm)
   Genes: L346_RS12695 or WP_003091346.1

4. 4-(Ethylamino)-2-hydroxy-6-(isopropylamino)-1,3,5-triazine ethylaminohydrolase
   2-Chloro-4-hydroxy-6-amino-1,3,5-triazine + H2O ⇌ Hydrochloric Acid + Ammelide  (cytoplasm)
   Genes: L346_RS12695 or WP_003091346.1

Subsystem: Atrazine degradation